BiGGr 562_29033: Nucleotide Metabolism
Organism: Escherichia coli (genome 562.29033)
9 reactions and 9 genes.
The model file names no subsystems; reactions are grouped by the subsystem or pathway that their identifiers have in BiGG, VMH, KEGG or MetaCyc, so a group may be only a fragment of its pathway.

reaction | equation | compartment | EC | gene rule | PMID
cytidine kinase (GTP) | cytidine + GTP(4-) → cytidine 5'-monophosphate(2-) + GDP(3-) + hydron | cytosol | - | IHPHHPKO_02943 | -
deoxyuridine phosphorylase | 2'-deoxyuridine + phosphate ⇌ 2-deoxy-alpha-D-ribose 1-phosphate(2-) + uracil | cytosol | - | IHPHHPKO_00741 or IHPHHPKO_00743 | -
purine-nucleoside phosphorylase (Deoxyadenosine) | 2'-deoxyadenosine + phosphate ⇌ 2-deoxy-alpha-D-ribose 1-phosphate(2-) + adenine | cytosol | - | IHPHHPKO_00743 | -
uridine kinase (ATP:Uridine) | ATP(4-) + uridine → ADP(3-) + hydron + uridine 5'-monophosphate(2-) | cytosol | - | IHPHHPKO_02943 | -
Nucleoside triphosphate pyrophosphorylase (gtp) | GTP(4-) + H2O → guanosine 5'-monophosphate(2-) + hydron + diphosphate(3-) | cytosol | - | IHPHHPKO_00861 or IHPHHPKO_03675 | -
ADPribose diphosphatase | ADP-D-ribose(2-) + H2O → adenosine 5'-monophosphate(2-) + 2 hydron + D-ribofuranose 5-phosphate(2-) | cytosol | - | IHPHHPKO_04294 or IHPHHPKO_03937 | -
Nucleoside triphosphate pyrophosphorylase (itp) | H2O + ITP(4-) → hydron + IMP(2-) + diphosphate(3-) | cytosol | - | IHPHHPKO_03873 | -
Nucleoside triphosphate pyrophosphorylase (xtp) | H2O + XTP(4-) → hydron + diphosphate(3-) + 5'-xanthylate(2-) | cytosol | - | IHPHHPKO_03873 | -
pyridoxamine kinase | ATP(4-) + pyridoxaminium(1+) → ADP(3-) + hydron + pyridoxamine 5'-phosphate(1-) | cytosol | - | IHPHHPKO_03289 | -

Genes: IHPHHPKO_02943, IHPHHPKO_00741, IHPHHPKO_00743, IHPHHPKO_00861, IHPHHPKO_03675, IHPHHPKO_04294, IHPHHPKO_03937, IHPHHPKO_03873, IHPHHPKO_03289